MetaCyc:homocysteine and cysteine interconversion in Arabidopsis thaliana
Subsystem of Model Exported from COBRA Toolbox (emilpaulitz/PCM), a genome-scale metabolic model of Arabidopsis thaliana. It holds 5 reactions and 1 gene.

reaction | equation | compartment | EC | gene rule | PMID
R01286: L-cystathionine L-homocysteine-lyase (deaminating; pyruvate-forming) | H2O, water + Cystathionine + 0.101879 prot_P53780 -> Pyruvate + Homocysteine + Ammonia | chloroplast | 4.4.1.13 | CBL [At3g57050] | -
R01290: L-serine hydro-lyase (adding homocysteine; L-cystathionine-forming) | Homocysteine + Serine + 0.306794 prot_standard -> H2O, water + Cystathionine | chloroplast | 4.2.1.22 | - | -
R01290_REV: L-serine hydro-lyase (adding homocysteine; L-cystathionine-forming) (reversible) | H2O, water + Cystathionine + 0.306794 prot_standard -> Homocysteine + Serine | chloroplast | 4.2.1.22 | - | -
R03260_REV: O-succinyl-L-homoserine succinate-lyase (adding cysteine) (reversible) | Succinate + Cystathionine + 0.306794 prot_standard -> Cysteine + O-Succinyl-L-homoserine | chloroplast | 2.5.1.48 | - | -
R03260: O-succinyl-L-homoserine succinate-lyase (adding cysteine) | Cysteine + O-Succinyl-L-homoserine + 0.306794 prot_standard -> Succinate + Cystathionine | chloroplast | 2.5.1.48 | - | -